Lysine biosynthesis in Blautia sp. CAG:257 (metagenomic species pangenome msp_0052)
Subsystem of Gut microbiome atlas model msp_0052, a genome-scale metabolic model of Blautia sp. CAG:257 (metagenomic species pangenome msp_0052). It holds 15 reactions.
The model file names no subsystems; reactions are grouped by the subsystem or pathway that their identifiers have in BiGG, VMH, KEGG or MetaCyc, so a group may be only a fragment of its pathway.

- 2-Oxoglutarate + L-2-Aminoadipate ⇌ L-Glutamate + 2-Oxoadipate in the cytosol. L-2-Aminoadipate:2-oxoglutarate aminotransferase (EC 2.6.1.39), no gene assigned.
- 2-Oxoglutarate + N-acetyl-LL-2,6-diaminopimelate ⇌ L-Glutamate + L-2-Acetamido-6-oxopimelate in the cytosol. Acetyl-L,L-diaminopimelate aminotransferase (EC 2.6.1.-), no gene assigned.
- 2-Oxoglutarate + N-Succinyl-L-2,6-diaminopimelate ⇌ L-Glutamate + N-Succinyl-L-2-amino-6-oxopimelate in the cytosol. N-Succinyl-L-2,6-diaminoheptanedioate:2-ocoglytarate (EC 2.6.1.17), no gene assigned.
- H2O + Acetyl-CoA + tetrahydrodipicolinate ⇌ CoA + L-2-Acetamido-6-oxopimelate in the cytosol. Acetyl-CoA:L-2,3,4,5-tetrahydrodipicolinate N2-acetyltransferase (EC 2.3.1.89), no gene assigned.
- H2O + N-acetyl-LL-2,6-diaminopimelate → Acetate + LL-2,6-Diaminopimelate in the cytosol. N6-Acetyl-LL-2,6-diaminoheptanedioate amidohydrolase (EC 3.5.1.47), no gene assigned.
- H2O + N-Succinyl-L-2,6-diaminopimelate ⇌ Succinate + LL-2,6-Diaminopimelate in the cytosol. N-Succinyl-LL-2,6-diaminoheptanedioate amidohydrolase (EC 3.5.1.18), no gene assigned.
- LL-2,6-Diaminopimelate ⇌ meso-2,6-Diaminopimelate in the cytosol. LL-2,6-Diaminoheptanedioate 2-epimerase (EC 5.1.1.7), no gene assigned.
- H+ + meso-2,6-Diaminopimelate → CO2 + L-Lysine in the cytosol. meso-2,6-Diaminoheptanedioate carboxy-lyase (EC 4.1.1.20), no gene assigned.
- NADH + 2-Oxoglutarate + L-Lysine + H+ → H2O + NAD + Saccharopine in the cytosol. N6-(L-1,3-Dicarboxypropyl)-L-lysine:NAD+ oxidoreductase (EC 1.5.1.7), no gene assigned.
- H2O + NADP + meso-2,6-Diaminopimelate ⇌ NADPH + NH3 + H+ + L-2-Amino-6-oxopimelate in the cytosol. meso-2,6-diaminoheptanedioate:NADP+ oxidoreductase (deaminating) (EC 1.4.1.16), no gene assigned.
- ATP + meso-2,6-Diaminopimelate + UDP-N-acetylmuramoyl-L-alanyl-D-glutamate → ADP + Phosphate + H+ + UDP-N-acetylmuramoyl-L-alanyl-D-gamma-glutamyl-meso-2-6-diaminopimelate in the cytosol. UDP-N-acetylmuramoyl-L-alanyl-D-glutamate:meso-2,6- (EC 6.3.2.13), no gene assigned.
- ATP + Ala-Ala + UDP-N-acetylmuramoyl-L-alanyl-D-gamma-glutamyl-meso-2-6-diaminopimelate → ADP + Phosphate + H+ + UDP-N-acetylmuramoyl-L-alanyl-D-glutamyl-6-carboxy-L-lysyl-D-alanyl- D-alanine in the cytosol. UDP-N-acetylmuramoyl-L-alanyl-D-glutamyl-meso-2,6- (EC 6.3.2.10, 6.3.2.15), no gene assigned.
- 2-Oxoglutarate + LL-2,6-Diaminopimelate → H2O + L-Glutamate + H+ + tetrahydrodipicolinate in the cytosol. LL-2,6-diaminoheptanedioate:2-oxoglutarate aminotransferase (EC 2.6.1.83), no gene assigned.
- NAD + tetrahydrodipicolinate ⇌ NADH + H+ + Dihydrodipicolinate in the cytosol. 2,3,4,5-Tetrahydrodipicolinate:NAD+ oxidoreductase (EC 1.3.1.26), no gene assigned.
- NADP + tetrahydrodipicolinate ⇌ NADPH + H+ + Dihydrodipicolinate in the cytosol. 2,3,4,5-Tetrahydrodipicolinate:NADP+ oxidoreductase (EC 1.3.1.26), no gene assigned.